A KEGG organism pathway
Organism: Helicobacter pylori F32 (Prokaryotes > Bacteria > Campylobacterota > Helicobacter)
Derived from the reference map by orthology, which does not show that the pathway is active here.

Reaction sequence 1:
(1) Chorismate => 3-[(1-Carboxyvinyl)oxy]benzoate. Chorismate <=> 3-[(1-Carboxyvinyl)oxy]benzoate + H2O (R10666, EC 4.2.1.151). Catalysed by chorismate dehydratase: HPF32_0747.
(2) 3-[(1-Carboxyvinyl)oxy]benzoate => 6-Amino-6-deoxyfutalosine. S-Adenosyl-L-methionine + 3-[(1-Carboxyvinyl)oxy]benzoate + H2O <=> 6-Amino-6-deoxyfutalosine + L-Methionine + HCO3- (R10667, EC 2.5.1.120). Catalysed by aminodeoxyfutalosine synthase: HPF32_0665.
(3) 6-Amino-6-deoxyfutalosine => Dehypoxanthine futalosine. 6-Amino-6-deoxyfutalosine + H2O <=> Dehypoxanthine futalosine + Adenine (R10668, EC 3.2.2.30). Catalysed by adenosylhomocysteine/aminodeoxyfutalosine nucleosidase: HPF32_0100.
(4) Dehypoxanthine futalosine => Cyclic dehypoxanthine futalosine. Dehypoxanthine futalosine + S-Adenosyl-L-methionine <=> Cyclic dehypoxanthine futalosine + 5'-Deoxyadenosine + L-Methionine (R08588, EC 1.21.98.1). Catalysed by cyclic dehypoxanthinyl futalosine synthase: HPF32_0663.
(5) Cyclic dehypoxanthine futalosine => 1,4-Dihydroxy-6-naphthoate. Cyclic dehypoxanthine futalosine <=> 1,4-Dihydroxy-6-naphthoate + Glycerone (R08589, EC 4.1.99.29). Catalysed by 5,8-dihydroxy-2-naphthoate synthase: HPF32_0161.

Further reactions:
4-Hydroxybenzoate + all-trans-Polyprenyl diphosphate => 4-Hydroxy-3-polyprenylbenzoate. all-trans-Polyprenyl diphosphate + 4-Hydroxybenzoate <=> 4-Hydroxy-3-polyprenylbenzoate + Diphosphate (R05000, EC 2.5.1.39). Catalysed by 4-hydroxybenzoate polyprenyltransferase: ubiA (HPF32_0041).
2-Methoxy-6-all-trans-polyprenyl-1,4-benzoquinol => 5-Methoxy-2-methyl-3-(all-trans-polyprenyl)benzene-1,4-diol. S-Adenosyl-L-methionine + 2-Methoxy-6-all-trans-polyprenyl-1,4-benzoquinol <=> S-Adenosyl-L-homocysteine + 5-Methoxy-2-methyl-3-(all-trans-polyprenyl)benzene-1,4-diol (R09737, EC 2.1.1.201). Catalysed by demethylmenaquinone methyltransferase / 2-methoxy-6-polyprenyl-1,4-benzoquinol methylase: ubiE (HPF32_1370).
Demethylmenaquinol => Menaquinol. Demethylmenaquinol + S-Adenosyl-L-methionine <=> Menaquinol + S-Adenosyl-L-homocysteine (R09736, EC 2.1.1.163). Catalysed by demethylmenaquinone methyltransferase / 2-methoxy-6-polyprenyl-1,4-benzoquinol methylase: ubiE.
4-Hydroxy-3-polyprenylbenzoate => 2-Polyprenylphenol. 2-Polyprenylphenol + CO2 <=> 4-Hydroxy-3-polyprenylbenzoate (R04985, EC 4.1.1.98). Catalysed by 4-hydroxy-3-polyprenylbenzoate decarboxylase: yigC (HPF32_0346); flavin prenyltransferase: ubiD (HPF32_1363).
6-Amino-6-deoxyfutalosine => Futalosine. 6-Amino-6-deoxyfutalosine + H2O <=> Futalosine + Ammonia (R10695, EC 3.5.4.40). Catalysed by aminodeoxyfutalosine deaminase: orf1 (HPF32_0276).
2-Polyprenyl-6-methoxy-1,4-benzoquinone + S-Adenosyl-L-methionine <=> 2-Polyprenyl-3-methyl-6-methoxy-1,4-benzoquinone + S-Adenosyl-L-homocysteine (R08774). Catalysed by demethylmenaquinone methyltransferase / 2-methoxy-6-polyprenyl-1,4-benzoquinol methylase: ubiE.

Name of this pathway: Ubiquinone and other terpenoid-quinone biosynthesis - Helicobacter pylori F32
KEGG pathway heq00130
Class: Metabolism > Metabolism of cofactors and vitamins

Ubiquinone (UQ), also called coenzyme Q, and plastoquinone (PQ) are electron carriers in oxidative phosphorylation and photosynthesis, respectively. The quinoid nucleus of ubiquinone is derived from the shikimate pathway; 4-hydroxybenzoate is directly formed from chorismate in bacteria, while it can be formed from either chorismate or tyrosine in yeast. The following biosynthesis of terpenoid moiety involves reactions of prenylation, decarboxylation, and three hydroxylations alternating with three methylations. The order of these reactions are somewhat different between bacteria and yeast. Phylloquinone (vitamin K1), menaquinone (vitamin K2), and tocopherol (vitamin E) are fat-soluble vitamins. Phylloquinone is a compound present in all photosynthetic plants serving as a cofactor for photosystem I-mediated electron transport. Menaquinone is an obligatory component of the electron-transfer pathway in bacteria.

Modules complete in this genome:
Menaquinone biosynthesis, modified futalosine pathway (M00931)
